Pyruvate metabolism in an organism or community that the file does not name
Subsystem of JX_bin_15_pep (JianfengLiu1/Biohydrogen_GEMs_iMeta), a genome-scale metabolic model of an organism or community that the file does not name. It holds 9 reactions and 11 genes.
The model file names no subsystems; reactions are grouped by the subsystem or pathway that their identifiers have in BiGG, VMH, KEGG or MetaCyc, so a group may be only a fragment of its pathway.

reaction | equation | compartment | EC | gene rule | PMID
Acetate kinase | Acetate + ATP ⇌ Acetyl phosphate + ADP | cytosol | 2.7.2.1, 2.7.2.15 | JX_bin_15_GM001353 | -
Alcohol dehydrogenase (L-lactaldehyde) | L-Lactaldehyde + NAD+ ⇌ H+ + Methylglyoxal + NADH | cytosol | 1.1.1.21, 1.1.1.6, 1.1.1.78 | - | -
MLG | Reduced glutathione + H+ + Methylglyoxal → S-lactoyl-glutathione | cytosol | - | JX_bin_15_GM000696 | -
SLGH | H2O + S-lactoyl-glutathione → Reduced glutathione + 2 H+ + D-Lactate | cytosol | - | JX_bin_15_GM001062 | -
D-lactate dehydrogenase | D-Lactate + NAD+ ⇌ H+ + NADH + Pyruvate | cytosol | 1.1.1.28 | JX_bin_15_GM000718 | -
Pyruvate formate lyase | CoA + Pyruvate → Acetyl-CoA + Formate | cytosol | 2.3.1.54 | JX_bin_15_GM001176 or JX_bin_15_GM001177 | -
Sodium transport out via ABC system | ATP [cytosol] + H2O [cytosol] + Sodium [cytosol] → ADP [cytosol] + H+ [cytosol] + Sodium [extracellular space] + Phosphate [cytosol] | several | 3.6.3.15, 3.6.3.7 | JX_bin_15_GM001001 | -
Oxaloacetate decarboxylase | H+ + Oxaloacetate → CO2 + Pyruvate | cytosol | 1.1.1.38, 1.1.1.40, 4.1.1.3 | JX_bin_15_GM000754 or (JX_bin_15_GM000039 and JX_bin_15_GM000471) or (JX_bin_15_GM000471 and JX_bin_15_GM000472) | -
Oxaloacetate decarboxylase sodium pump | H+ [cytosol] + 2 Sodium [cytosol] + Oxaloacetate [cytosol] → CO2 [cytosol] + 2 Sodium [periplasm] + Pyruvate [cytosol] | several | - | JX_bin_15_GM000471 and JX_bin_15_GM000472 | -